Cardiolipin Biosynthesis CL(15:0/a-21:0/23:0/24:0) (SMP0222817)

Organism: Homo sapiens
Category: Metabolite Pathway / Metabolic

Description
Cardiolipin (CL) is an important component of the inner mitochondrial membrane where it constitutes about 20% of the total lipid composition. It is essential for the optimal function of numerous enzymes that are involved in mitochondrial energy metabolism (Wikipedia). Cardiolipin biosynthesis occurs mainly in the mitochondria, but there also exists an alternative synthesis route for CDP-diacylglycerol that takes place in the endoplasmic reticulum. This second route may supplement this pathway. All membrane-localized enzymes are coloured dark green in the image. First, dihydroxyacetone phosphate (or glycerone phosphate) from glycolysis is used by the cytosolic enzyme glycerol-3-phosphate dehydrogenase [NAD(+)] to synthesize sn-glycerol 3-phosphate. Second, the mitochondrial outer membrane enzyme glycerol-3-phosphate acyltransferase esterifies an acyl-group to the sn-1 position of sn-glycerol 3-phosphate to form 1-acyl-sn-glycerol 3-phosphate (lysophosphatidic acid or LPA). Third, the enzyme 1-acyl-sn-glycerol-3-phosphate acyltransferase converts LPA into phosphatidic acid (PA or 1,2-diacyl-sn-glycerol 3-phosphate) by esterifying an acyl-group to the sn-2 position of the glycerol backbone. PA is then transferred to the inner mitochondrial membrane to continue cardiolipin synthesis. Fourth, magnesium-dependent phosphatidate cytidylyltransferase catalyzes the conversion of PA into CDP-diacylglycerol. Fifth, CDP-diacylglycerol--glycerol-3-phosphate 3-phosphatidyltransferase synthesizes phosphatidylglycerophosphate (PGP). Sixth, phosphatidylglycerophosphatase and protein-tyrosine phosphatase dephosphorylates PGP to form phosphatidylglycerol (PG). Last, cardiolipin synthase catalyzes the synthesis of cardiolipin by transferring a phosphatidyl group from a second CDP-diacylglycerol to PG. It requires a divalent metal cation cofactor.

Reactions among these elements
1. Dihydroxyacetone phosphate + NADH => Glycerol 3-phosphate + NAD; catalysed by Glycerol-3-phosphate dehydrogenase [NAD(+)], cytoplasmic (GPD1)
2. CDP-DG(15:0/15:0) + Glycerol 3-phosphate => PGP(15:0/15:0) + Cytidine monophosphate; catalysed by CDP-diacylglycerol--glycerol-3-phosphate 3-phosphatidyltransferase, mitochondrial

Proteins
Glycerol-3-phosphate dehydrogenase [NAD(+)], cytoplasmic (GPD1, P21695); 1-Acyl-sn-glycerol-3-phosphate acyltransferase epsilon (AGPAT5, Q9NUQ2); Phosphatidate cytidylyltransferase 2 (CDS2, O95674); CDP-diacylglycerol--glycerol-3-phosphate 3-phosphatidyltransferase, mitochondrial (PGS1, Q32NB8); Phosphatidylglycerophosphatase and protein-tyrosine phosphatase 1 (PTPMT1, Q8WUK0); Cardiolipin synthase (CRLS1, Q9UJA2); Glycerol-3-phosphate acyltransferase

Genes in the diagram
GPAM

Metabolites
CDP-DG(15:0/15:0); Coenzyme A; Cytidine monophosphate; Cytidine triphosphate; Dihydroxyacetone phosphate; Glycerol 3-phosphate; Hydrogen Ion; LysoPA(15:0/0:0); NAD; NADH; Oleoyl-CoA; PA(15:0/15:0); PG(16:0/16:0); PGP(15:0/15:0); Phosphate; Pyrophosphate; Tetradecanoyl-CoA ; Water

References
PMID 16678169, PMID 21173190, PMID 22409430, PMID 18238778, PMID 24549054, PMID 7772607, PMID 14702039, PMID 17974005